Organism: Homo sapiens
Category: Metabolic

Description
A triglyceride (TG, triacylglycerol, TAG, or triacylglyceride) is an ester derived from glycerol and three fatty acids. Triglycerides are the main constituents of body fat in humans and other animals, as well as vegetable fat. They are also present in the blood to enable the bidirectional transference of adipose fat and blood glucose from the liver, and are a major component of human skin oils. (Wikipedia) De novo biosynthesis of triglycerides is also known as the phosphatidic acid pathway, and it is mainly associated with the liver and adipose tissue. All membrane-localized enzymes are coloured dark green in the image. First, dihydroxyacetone phosphate (or glycerone phosphate) from glycolysis is used by the cytosolic enzyme glycerol-3-phosphate dehydrogenase [NAD(+)] to synthesize sn-glycerol 3-phosphate. Second, the mitochondrial outer membrane enzyme glycerol-3-phosphate acyltransferase esterifies an acyl-group to the sn-1 position of sn-glycerol 3-phosphate to form 1-acyl-sn-glycerol 3-phosphate (lysophosphatidic acid or LPA). The next three steps are localized to the endoplasmic reticulum membrane. The enzyme 1-acyl-sn-glycerol-3-phosphate acyltransferase converts LPA into phosphatidic acid (1,2-diacyl-sn-glycerol 3-phosphate) by esterifying an acyl-group to the sn-2 position of the glycerol backbone. Next, magnesium-dependent phosphatidate phosphatase catalyzes the conversion of phosphatidic acid into diacylglycerol. Last, the enzyme diacylglycerol O-acyltransferase synthesizes triacylglycerol from diacylglycerol and a fatty acyl-CoA.

Proteins
Glycerol-3-phosphate acyltransferase 1, mitochondrial (GPAM, Q9HCL2); Glycerol-3-phosphate dehydrogenase [NAD(+)], cytoplasmic (GPD1, P21695); 1-acyl-sn-glycerol-3-phosphate acyltransferase alpha (AGPAT1, Q99943); Diacylglycerol O-acyltransferase 1 (DGAT1, O75907); Phosphatidate phosphatase LPIN1 (LPIN1, Q14693)

Metabolites
Anteisoheneicosanoyl-CoA; Coenzyme A; DG(i-20:0/a-21:0/0:0); Dihydroxyacetone phosphate; Glycerol 3-phosphate; Hydrogen Ion; Isoeicosanoyl-CoA; Isotetracosanoyl-CoA; LPA(i-20:0/0:0); NAD; NADH; PA(i-20:0/a-21:0); Phosphate; TG(i-20:0/a-21:0/i-24:0); Water

Reactions and transport
1. NADH + Dihydroxyacetone phosphate + Hydrogen Ion => NAD + Glycerol 3-phosphate; catalysed by Glycerol-3-phosphate dehydrogenase [NAD(+)], cytoplasmic (GPD1)
2. Isoeicosanoyl-CoA + Glycerol 3-phosphate => Coenzyme A + LPA(i-20:0/0:0); catalysed by Glycerol-3-phosphate acyltransferase 1, mitochondrial (GPAM)
3. LPA(i-20:0/0:0) + Anteisoheneicosanoyl-CoA => Coenzyme A + PA(i-20:0/a-21:0); catalysed by 1-acyl-sn-glycerol-3-phosphate acyltransferase alpha (AGPAT1)
4. PA(i-20:0/a-21:0) + Water => DG(i-20:0/a-21:0/0:0) + Phosphate; catalysed by Phosphatidate phosphatase LPIN1 (LPIN1)
5. Isotetracosanoyl-CoA + DG(i-20:0/a-21:0/0:0) => Coenzyme A + TG(i-20:0/a-21:0/i-24:0); catalysed by Diacylglycerol O-acyltransferase 1 (DGAT1)

Linked pathways
Glycolysis via Dihydroxyacetone phosphate

References
PMID 18238778, PMID 21873652, PMID 16214399, PMID 8944226, PMID 24549054, PMID 7772607, PMID 14702039, PMID 17974005

Pathway: De Novo Triacylglycerol Biosynthesis TG(i-20:0/a-21:0/i-24:0) (SMP0040329, PW041233)